Folate metabolism in Staphylococcus epidermidis NIH06004
Subsystem of AGORA2 Staphylococcus epidermidis NIH06004, a genome-scale metabolic model of Staphylococcus epidermidis NIH06004, version 2.01. It holds 29 reactions and 31 genes.

- chorismate + L-glutamine -> 4-amino-4-deoxychorismate + L-glutamate in the cytosol. 4-amino-4-deoxychorismate synthase (EC 2.6.1.85), encoded by 1155134.3.1436_22.peg or 1155134.3.1437_21.peg.
- 4-amino-4-deoxychorismate -> 4-Aminobenzoate + H+ + Pyruvate in the cytosol. 4-aminobenzoate synthase (EC 4.1.3.38), encoded by 1155134.3.1435.peg.
- 2-Amino-4-hydroxy-6-hydroxymethyl-7,8-dihydropteridine + 4-Aminobenzoate -> Dihydropteroate + H2O in the cytosol. dihydropteroate synthase (EC 2.5.1.15), encoded by (WP_002457105.1 or HMPREF1389_RS00640) or WP_002456189.1.
- ATP + Dihydropteroate + L-glutamate -> ADP + 7,8-Dihydrofolate + H+ + phosphate in the cytosol. dihydrofolate synthase (EC 6.3.2.12), encoded by 1155134.3.1966_11_19.peg.
- 7,8-Dihydrofolate + NADP+ <-> Folate + NADPH in the cytosol. dihydrofolate reductase (EC 1.5.1.3), encoded by HMPREF1389_RS03860 or HMPREF1389_RS00155.
- 7,8-Dihydrofolate + H+ + NADPH <-> NADP+ + 5,6,7,8-Tetrahydrofolate in the cytosol. Dihydrofolate Reductase (EC 1.5.1.3), encoded by 1155134.3.1754_12.peg or 1155134.3.2441_12.peg or 1155134.3.2446_12.peg.
- 5-formyltetrahydrofolate(2-) + L-glutamate <-> H+ + N-Formyl-L-glutamate + 5,6,7,8-Tetrahydrofolate in the cytosol. 5-Formyltetrahydrofolate:L-glutamate N-formiminotransferase, encoded by fmt or HMPREF1389_RS07590.
- ATP + L-glutamate + 5,6,7,8-Tetrahydrofolate -> ADP + H+ + phosphate + Tetrahydrofolyl-[Glu](2) in the cytosol. TetrahydrofolateL-glutamate gamma-ligase (ADP-forming) (EC 6.3.2.17), encoded by 1155134.3.1966_11_19.peg.
- ATP + Formate + 5,6,7,8-Tetrahydrofolate -> 10-Formyltetrahydrofolate + ADP + phosphate in the cytosol. Formate-Tetrahydrofolate Ligase (EC 6.3.2.17), encoded by EQW00_RS05655 or HMPREF1389_RS02490.
- 10-Formyltetrahydrofolate + ATP + 4 L-glutamate -> 10-formyltetrahydrofolate-[Glu](5) + ADP + 3 H2O + H+ + phosphate in the cytosol. Folylpolyglutamate Synthetase (10Fthf) (EC 6.3.2.17), encoded by HMPREF1389_RS02815 and HMPREF1389_RS02815.
- H2O + 5,10-Methenyltetrahydrofolate <-> 10-Formyltetrahydrofolate + H+ in the cytosol. Methenyltetrahydrofolate Cyclohydrolase (EC 3.5.4.9), encoded by (HMPREF1389_RS02490 or EQW00_RS05655) or (HMPREF1389_RS06940 and HMPREF1389_RS06940).
- 5-Formiminotetrahydrofolate + L-glutamate <-> N-Formimidoyl-L-glutamate + H+ + 5,6,7,8-Tetrahydrofolate in the cytosol. Glutamate formiminotransferase (EC 2.1.2.5) @ Glutamate formyltransferase, encoded by HMPREF1389_RS07590 or fmt.
- Glycine + NAD+ + 5,6,7,8-Tetrahydrofolate -> CO2 + 5,10-Methylenetetrahydrofolate + NADH + Ammonium in the cytosol. Glycine Cleavage System (EC 2.1.2.10), encoded by HMPREF1389_RS06985 or purN.
- 5-Methyltetrahydrofolate + NADP+ <-> 2 H+ + 5,10-Methylenetetrahydrofolate + NADPH in the cytosol. methylenetetrahydrofolate reductase NADPH2 (EC 1.5.1.20), encoded by HMPREF1389_RS08440.
- 5,10-Methylenetetrahydrofolate + NADP+ <-> 5,10-Methenyltetrahydrofolate + NADPH in the cytosol. Methylenetetrahydrofolate Dehydrogenase (NADP) (EC 1.5.1.5), encoded by HMPREF1389_RS06940 and HMPREF1389_RS06940.
- 5-formyltetrahydrofolate(2-) + H+ <-> H2O + 5,10-Methenyltetrahydrofolate in the cytosol. aminomethyltransferase, encoded by HMPREF1389_RS06985 or purN.
- N2-Formyl-N1-(5-phospho-D-ribosyl)glycinamide + 2 H+ + 5,6,7,8-Tetrahydrofolate <-> N1-(5-Phospho-D-ribosyl)glycinamide + H2O + 5,10-Methenyltetrahydrofolate in the cytosol. rxn03005, encoded by purN or HMPREF1389_RS06985.
- 2-Amino-4-hydroxy-6-hydroxymethyl-7,8-dihydropteridine diphosphate + 4-Aminobenzoate -> Dihydropteroate + Diphosphate in the cytosol. dihydropteroate synthase (EC 2.5.1.15), encoded by 1155134.3.2362.peg.
- 7,8-dihydroneopterin 3-triphosphate(4-) + 3 H2O -> Dihydroneopterin + 2 H+ + 3 phosphate in the cytosol. alkaline phosphatase (Dihydroneopterin) (EC 3.1.3.1), encoded by EQW00_RS01715 or uptA or HMPREF1389_RS10260.
- Dihydroneopterin -> 2-Amino-4-hydroxy-6-hydroxymethyl-7,8-dihydropteridine + glycolaldehyde in the cytosol. dihydroneopterin aldolase (EC 4.1.2.25), encoded by 1155134.3.2363_7.peg.
- 2-Amino-4-hydroxy-6-hydroxymethyl-7,8-dihydropteridine + ATP -> 2-Amino-4-hydroxy-6-hydroxymethyl-7,8-dihydropteridine diphosphate + AMP + H+ in the cytosol. 2-amino-4-hydroxy-6-hydroxymethyldihydropteridine diphosphokinase (EC 2.7.6.3), encoded by 1155134.3.2364.peg.
- meso-2,6-Diaminoheptanedioate + H2O + NADP+ <-> H+ + L-2-Amino-6-oxopimelate + NADPH + Ammonium in the cytosol. Meso-diaminopimelate D-dehydrogenase (EC 1.4.1.16), encoded by 1155134.3.1720.peg.
- 7,8-dihydroneopterin 3-triphosphate(4-) + H2O -> Dihydroneopterin monophosphate + H+ + Diphosphate in the cytosol. Dihydroneopterin triphosphate pyrophosphatase (EC 3.6.1.-), no gene assigned.
- Dihydroneopterin monophosphate + H2O -> Dihydroneopterin + phosphate in the cytosol. Dihydroneopterin monophosphate dephosphorylase (EC 3.6.1.-), no gene assigned.
- 5-formyltetrahydrofolate(2-) + ATP -> ADP + 5,10-Methenyltetrahydrofolate + phosphate in the cytosol. 5-Formethyltetrahydrofolate Cyclo-Ligase (EC 6.3.3.2), encoded by EQW00_RS06500 or HMPREF1389_RS03315.
- GTP + H2O -> Formamidopyrimidine nucleoside triphosphate in the cytosol. GTP 7, 8-8, 9-Dihydrolase (EC 3.5.4.16), encoded by HMPREF1389_RS04675.
- Formamidopyrimidine nucleoside triphosphate + H2O -> 2,5-Diaminopyrimidine nucleoside triphosphate + Formate + H+ in the cytosol. Formamidopyrimidine Nucleoside Triphosphate 7, 8-8, 9-Dihydrolase (EC 3.5.4.16), encoded by HMPREF1389_RS04675.
- 2,5-Diaminopyrimidine nucleoside triphosphate -> 2,5-Diamino-6-(5-triphosphoryl-3,4-trihydroxy-2-oxopentyl)- amino-4-oxopyrimidine in the cytosol. GTP 7, 8-8, 9-Dihydrolase (EC 3.5.4.16), encoded by HMPREF1389_RS04675.
- 7,8-dihydroneopterin 3-triphosphate(4-) + H2O -> 2,5-Diamino-6-(5-triphosphoryl-3,4-trihydroxy-2-oxopentyl)- amino-4-oxopyrimidine in the cytosol. 2-Amino-4-Hydroxy-6- (Erythro-1, 2, 3-Trihydroxypropyl) Dihydropteridine Triphosphate 7, 8-8, 9-Dihydrolase (EC 3.5.4.16), encoded by HMPREF1389_RS04675.